Cardiolipin Biosynthesis CL(18:1(11Z)/22:5(7Z,10Z,13Z,16Z,19Z)/22:5(4Z,7Z,10Z,13Z,16Z)/16:1(9Z)) (SMP0070724, PW071740)

Organism: Mus musculus
Category: Metabolic

Description
Cardiolipin (CL) is an important component of the inner mitochondrial membrane where it constitutes about 20% of the total lipid composition. It is essential for the optimal function of numerous enzymes that are involved in mitochondrial energy metabolism (Wikipedia). Cardiolipin biosynthesis occurs mainly in the mitochondria, but there also exists an alternative synthesis route for CDP-diacylglycerol that takes place in the endoplasmic reticulum. This second route may supplement this pathway. All membrane-localized enzymes are coloured dark green in the image. First, dihydroxyacetone phosphate (or glycerone phosphate) from glycolysis is used by the cytosolic enzyme glycerol-3-phosphate dehydrogenase [NAD(+)] to synthesize sn-glycerol 3-phosphate. Second, the mitochondrial outer membrane enzyme glycerol-3-phosphate acyltransferase esterifies an acyl-group to the sn-1 position of sn-glycerol 3-phosphate to form 1-acyl-sn-glycerol 3-phosphate (lysophosphatidic acid or LPA). Third, the enzyme 1-acyl-sn-glycerol-3-phosphate acyltransferase converts LPA into phosphatidic acid (PA or 1,2-diacyl-sn-glycerol 3-phosphate) by esterifying an acyl-group to the sn-2 position of the glycerol backbone. PA is then transferred to the inner mitochondrial membrane to continue cardiolipin synthesis. Fourth, magnesium-dependent phosphatidate cytidylyltransferase catalyzes the conversion of PA into CDP-diacylglycerol. Fifth, CDP-diacylglycerol--glycerol-3-phosphate 3-phosphatidyltransferase synthesizes phosphatidylglycerophosphate (PGP). Sixth, phosphatidylglycerophosphatase and protein-tyrosine phosphatase dephosphorylates PGP to form phosphatidylglycerol (PG). Last, cardiolipin synthase catalyzes the synthesis of cardiolipin by transferring a phosphatidyl group from a second CDP-diacylglycerol to PG. It requires a divalent metal cation cofactor.

Reactions and transport
1. NADH + Dihydroxyacetone phosphate + Hydrogen Ion => NAD + Glycerol 3-phosphate; catalysed by Glycerol-3-phosphate dehydrogenase [NAD(+)], cytoplasmic (Gpd1)
2. Glycerol 3-phosphate + cis-Vaccenoyl-CoA => Coenzyme A + LPA(18:1(11Z)/0:0); catalysed by Glycerol-3-phosphate acyltransferase 1, mitochondrial (Gpam)
3. Clupanodonoyl-CoA + LPA(18:1(11Z)/0:0) => Coenzyme A + PA(18:1(11Z)/22:5(7Z,10Z,13Z,16Z,19Z)); catalysed by 1-acyl-sn-glycerol-3-phosphate acyltransferase epsilon (Agpat5)
4. Transport: PA(18:1(11Z)/22:5(7Z,10Z,13Z,16Z,19Z)) [Mitochondrial Outer Membrane] => PA(18:1(11Z)/22:5(7Z,10Z,13Z,16Z,19Z)) [Mitochondrial Inner Membrane]
5. Cytidine triphosphate + PA(18:1(11Z)/22:5(7Z,10Z,13Z,16Z,19Z)) => CDP-DG(18:1(11Z)/22:5(7Z,10Z,13Z,16Z,19Z)) + Pyrophosphate; catalysed by Phosphatidate cytidylyltransferase 2 (Cds2); EC 2.7.7.41
6. CDP-DG(18:1(11Z)/22:5(7Z,10Z,13Z,16Z,19Z)) + Glycerol 3-phosphate => Cytidine monophosphate + PGP(18:1(11Z)/22:5(7Z,10Z,13Z,16Z,19Z)); catalysed by CDP-diacylglycerol--glycerol-3-phosphate 3-phosphatidyltransferase, mitochondrial (Pgs1); EC 2.7.8.5
7. Water + PGP(18:1(11Z)/22:5(7Z,10Z,13Z,16Z,19Z)) => Phosphate + PG(18:1(11Z)/22:5(7Z,10Z,13Z,16Z,19Z)); catalysed by Phosphatidylglycerophosphatase and protein-tyrosine phosphatase 1 (Ptpmt1)
8. CDP-DG(22:5(4Z,7Z,10Z,13Z,16Z)/16:1(9Z)) + PG(18:1(11Z)/22:5(7Z,10Z,13Z,16Z,19Z)) => Cytidine monophosphate + CL(18:1(11Z)/22:5(7Z,10Z,13Z,16Z,19Z)/22:5(4Z,7Z,10Z,13Z,16Z)/16:1(9Z)); catalysed by Cardiolipin synthase (CMP-forming) (Crls1)

Linked pathways
Glycolysis via Dihydroxyacetone phosphate

Proteins
Glycerol-3-phosphate acyltransferase 1, mitochondrial (Gpam, Q61586); Phosphatidylglycerophosphatase and protein-tyrosine phosphatase 1 (Ptpmt1, Q66GT5); CDP-diacylglycerol--glycerol-3-phosphate 3-phosphatidyltransferase, mitochondrial (Pgs1, Q8BHF7); Phosphatidate cytidylyltransferase 2 (Cds2, Q99L43); 1-acyl-sn-glycerol-3-phosphate acyltransferase epsilon (Agpat5, Q9D1E8); Cardiolipin synthase (CMP-forming) (Crls1, Q80ZM8); Glycerol-3-phosphate dehydrogenase [NAD(+)], cytoplasmic (Gpd1, P13707)

Metabolites
CDP-DG(18:1(11Z)/22:5(7Z,10Z,13Z,16Z,19Z)); CDP-DG(22:5(4Z,7Z,10Z,13Z,16Z)/16:1(9Z)); CL(18:1(11Z)/22:5(7Z,10Z,13Z,16Z,19Z)/22:5(4Z,7Z,10Z,13Z,16Z)/16:1(9Z)); Clupanodonoyl-CoA; Coenzyme A; Cytidine monophosphate; Cytidine triphosphate; Dihydroxyacetone phosphate; Glycerol 3-phosphate; Hydrogen Ion; LPA(18:1(11Z)/0:0); NAD; NADH; PA(18:1(11Z)/22:5(7Z,10Z,13Z,16Z,19Z)); PG(18:1(11Z)/22:5(7Z,10Z,13Z,16Z,19Z)); PGP(18:1(11Z)/22:5(7Z,10Z,13Z,16Z,19Z)); Phosphate; Pyrophosphate; Water; cis-Vaccenoyl-CoA